One subsystem of SRR9222312.asm1 (Gibbons-Lab/2021_microbiome_course_data), a genome-scale metabolic model of an organism or community that the file does not name: 13 reactions and 14 genes.
The model file names no subsystems; reactions are grouped by the subsystem or pathway that their identifiers have in BiGG, VMH, KEGG or MetaCyc, so a group may be only a fragment of its pathway.

reaction | equation | compartment | EC | gene rule | PMID
Acetate kinase | Acetate + ATP ⇌ Acetyl phosphate + ADP | cytosol | 2.7.2.1, 2.7.2.15 | k141_28_54 | -
Phosphotransacetylase | Acetyl-CoA + Phosphate ⇌ Acetyl phosphate + CoA | cytosol | 2.3.1.8 | k141_26_59 | -
2-alpha-Hydroxyethylthiamine diphosphate lipoamide | Hydroxy ethyl Thiamin diphosphate + Lipoamide ⇌ S-Acetyldihydrolipoamide + Thiamine diphosphate | cytosol | - | k141_27_184 or k141_27_185 or (k141_27_184 and k141_27_185) | -
Alcohol dehydrogenase (L-lactaldehyde) | L-Lactaldehyde + NAD+ ⇌ H+ + Methylglyoxal + NADH | cytosol | 1.1.1.21, 1.1.1.6, 1.1.1.78 | k141_21_162 | -
Aldose reductase (acetol) | Acetol cytosol + H+ + NADPH → (S)-Propane-1,2-diol + NADP+ | cytosol | - | k141_18_102 or k141_27_438 or k141_28_81 | -
D-Lactaldehyde NAD+ oxidoreductase (glutathione-formylating) | Reduced glutathione + D-Lactaldehyde + NAD+ ⇌ H+ + (R)-S-Lactoylglutathione + NADH | cytosol | - | k141_21_112 | -
Lactate racemase | L-Lactate ⇌ D-Lactate | cytosol | 5.1.2.1 | k141_21_24 | -
Sodium transport out via ABC system | ATP [cytosol] + H2O [cytosol] + Sodium [cytosol] → ADP [cytosol] + H+ [cytosol] + Sodium [extracellular space] + Phosphate [cytosol] | several | 3.6.3.15, 3.6.3.7 | k141_18_15 | -
Pyruvate formate lyase | CoA + Pyruvate → Acetyl-CoA + Formate | cytosol | 2.3.1.54 | k141_20_149 or k141_20_170 or (k141_20_149 and k141_20_170) | -
Acetaldehyde dehydrogenase (acetylating) | Acetaldehyde + CoA + NAD+ ⇌ Acetyl-CoA + H+ + NADH | cytosol | 1.2.1.10 | k141_28_81 | -
Pyruvate oxidase | H+ + O2 + Phosphate + Pyruvate → Acetyl phosphate + CO2 + Hydrogen peroxide | cytosol | - | k141_21_166 | -
Alcohol dehydrogenase  reverse rxn  acetaldehyde   ethanol | Acetaldehyde + H+ + NADH ⇌ Ethanol + NAD+ | cytosol | 1.1.1.1, 1.1.1.71 | k141_21_112 | -
Alcohol dehydrogenase (ethanol) | Ethanol + NAD+ ⇌ Acetaldehyde + H+ + NADH | cytosol | 1.1.1.1, 1.1.1.71 | k141_21_112 or k141_21_162 or k141_28_81 | -

Genes: k141_28_81, k141_28_54, k141_27_184, k141_27_185, k141_21_162, k141_21_112, k141_18_102, k141_27_438, k141_21_24, k141_18_15, k141_20_149, k141_20_170, k141_26_59, k141_21_166

Subsystem: Pyruvate metabolism